Nicotinate and nicotinamide metabolism in Limosilactobacillus fermentum
Subsystem of Lactobacillus fermentum strain RI-508 (Tjmoutinho/Lactobacillus), a genome-scale metabolic model of Limosilactobacillus fermentum. It holds 10 reactions and 9 genes.
The model file names no subsystems; reactions are grouped by the subsystem or pathway that their identifiers have in BiGG, VMH, KEGG or MetaCyc, so a group may be only a fragment of its pathway.

1. N-Ribosylnicotinamide:orthophosphate ribosyltransferase, EC 2.4.2.1
   Phosphate + N-Ribosylnicotinamide <-> H+ + Nicotinamide + Ribose 1-phosphate  (cytosol)
   Genes: 1613_._128_._peg_._1647

2. Nicotinamide amidohydrolase, EC 3.5.1.19, 3.5.1.4
   H2O + Nicotinamide -> NH3 + Niacin  (cytosol)
   Genes: 1613_._128_._peg_._535

3. Nicotinate D-ribonucleoside:orthophosphate ribosyltransferase, EC 2.4.2.1
   Phosphate + Nicotinate D-ribonucleoside <-> H+ + Niacin + Ribose 1-phosphate  (cytosol)
   Genes: 1613_._128_._peg_._1647

4. Nicotinate D-ribonucleotide:diphosphate phosphoribosyltransferase, EC 2.4.2.11
   PPi + Nicotinate ribonucleotide <-> PRPP + Niacin  (cytosol)
   Genes: 1613_._128_._peg_._41 or 1613_._128_._peg_._536

5. Nicotinate-nucleotide:pyrophosphate phosphoribosyltransferase (carboxylating), EC 2.4.2.19
   H+ + PRPP + Quinolinate -> CO2 + PPi + Nicotinate ribonucleotide  (cytosol)
   Genes: 1613_._128_._peg_._968

6. ATP:nicotinamide-nucleotide adenylyltransferase, EC 2.7.7.1, 2.7.7.18
   ATP + Nicotinate ribonucleotide <-> PPi + Deamido-NAD  (cytosol)
   Genes: 1613_._128_._peg_._896 or 1613_._128_._peg_._896

7. deamido-NAD+:ammonia ligase (AMP-forming), EC 6.3.1.5, 6.3.5.1
   ATP + NH3 + Deamido-NAD -> NAD + PPi + AMP + 2 H+  (cytosol)
   Genes: 1613_._128_._peg_._42

8. ATP:N-ribosylnicotinamide 5'-phosphotransferase, EC 2.7.1.22
   ATP + N-Ribosylnicotinamide <-> ADP + H+ + Nicotinamide ribonucleotide  (cytosol)
   Genes: 1613_._128_._peg_._1250

9. ATP:nicotinamide-nucleotide adenylyltransferase, EC 2.7.7.1, 2.7.7.18
   ATP + Nicotinamide ribonucleotide <-> NAD + PPi  (cytosol)
   Genes: 1613_._128_._peg_._896

10. ATP:NAD+ 2'-phosphotransferase, EC 2.7.1.23
   ATP + NAD <-> NADP + ADP + H+  (cytosol)
   Genes: 1613_._128_._peg_._6